AGORA2 Escherichia coli 99 1762: Tyrosine metabolism
Organism: Escherichia coli 99 1762
9 reactions and 15 genes.

1. 3, 4-Dihydroxyphenylethyleneglycol:NAD+ Oxidoreductase, EC 1.1.1.1
   3,4-Dihydroxymandelaldehyde + H+ + NADH ⇌ 3,4-Dihydroxyphenylethyleneglycol + NAD+  (cytosol)
   Genes: BC32_RS00190 or BC32_RS23925 or BC32_RS14465 or BC32_RS15725 or BC32_RS21255

2. Gentisate:oxygen 1,2-oxidoreductase (decyclizing)
   2,5-dihydroxybenzoate + O2 ⇌ H+ + Maleylpyruvate  (cytosol)
   Genes: BC32_RS10615 or WP_000131688.1

3. 3-Maleylpyruvate cis-trans-isomerase
   Maleylpyruvate ⇌ 3-Fumarylpyruvate  (cytosol)
   Genes: WP_000861334.1

4. Arogenate dehydrogenase (NAD+), EC 1.3.1.43
   L-Arogenate + NAD+ ⇌ CO2 + NADH + L-tyrosine  (cytosol)
   Genes: 1005435.3.3524_10_23.peg

5. 2-iminoacetate synthase
   S-Adenosyl-L-methionine + NADPH + L-tyrosine ⇌ 5-Deoxyadenosine + H+ + Iminoglycine + L-methionine + NADP+ + p-Cresol  (cytosol)
   Genes: 1005435.3.4952.peg

6. Tyrosine Transaminase, EC 2.6.1.1, 2.6.1.5, 2.6.1.57, 2.6.1.9
   2-Oxoglutarate + L-tyrosine ⇌ 3-(4-hydroxyphenyl)pyruvate + L-glutamate  (cytosol)
   Genes: 1005435.3.1302_21.peg or 1005435.3.1535_20.peg or 1005435.3.5042_16.peg

7. 4-Hydroxyphenylpyruvate:oxygen oxidoreductase (decarboxylating)
   2 3-(4-hydroxyphenyl)pyruvate + O2 → 2 4-hydroxyphenylacetate + 2 CO2  (cytosol)
   Genes: WP_000815358.1

8. prephenate dehydrogenase, EC 1.3.1.12
   NAD+ + Prephenate → 3-(4-hydroxyphenyl)pyruvate + CO2 + NADH  (cytosol)
   Genes: 1005435.3.3524_10_23.peg

9. PrephenateNADP+ oxidoreductase(decarboxylating), EC 1.3.1.13
   NADP+ + Prephenate → 3-(4-hydroxyphenyl)pyruvate + CO2 + NADPH  (cytosol)
   Genes: BC32_RS08130